Pathway: One carbon pool by folate - Aeromonas salmonicida O23A
KEGG pathway aeo00670
Organism: Aeromonas salmonicida O23A (Prokaryotes > Bacteria > other Gammaproteobacteria > Aeromonas)
The steps and any description are KEGG's general ones. This genome's genes are matched to them by orthology.
Class: Metabolism > Metabolism of cofactors and vitamins

## C1-unit interconversion, prokaryotes (module M00140, complete in this genome)
(1) Tetrahydrofolate <=> 5,10-Methylenetetrahydrofolate. 5,10-Methylenetetrahydrofolate + Glycine + H2O <=> Tetrahydrofolate + L-Serine (R00945, EC 2.1.2.1). Catalysed by glycine hydroxymethyltransferase: O23A_p0150.
(2) 5,10-Methylenetetrahydrofolate <=> 5,10-Methenyltetrahydrofolate. 5,10-Methylenetetrahydrofolate + NADP+ <=> 5,10-Methenyltetrahydrofolate + NADPH (R01220, EC 1.5.1.5). Catalysed by methylenetetrahydrofolate dehydrogenase (NADP+) / methenyltetrahydrofolate cyclohydrolase: O23A_p1722.
(3) 5,10-Methenyltetrahydrofolate <=> 10-Formyltetrahydrofolate. 5,10-Methenyltetrahydrofolate + H2O <=> 10-Formyltetrahydrofolate + H+ (R01655, EC 3.5.4.9). Catalysed by methylenetetrahydrofolate dehydrogenase (NADP+) / methenyltetrahydrofolate cyclohydrolase: O23A_p1722.
(4) 10-Formyltetrahydrofolate <=> Tetrahydrofolate. Tetrahydrofolate + Formate + ATP <=> ADP + Orthophosphate + 10-Formyltetrahydrofolate (R00943, EC 6.3.4.3). Catalysed by formate--tetrahydrofolate ligase: O23A_p1963.

## Betaine biosynthesis, choline => betaine (module M00555, complete in this genome)
(1) Choline => Betaine aldehyde. Choline + Acceptor <=> Betaine aldehyde + Reduced acceptor (R01025, EC 1.1.99.1). Catalysed by choline dehydrogenase: O23A_p0020.
(2) Betaine aldehyde => Betaine. Betaine aldehyde + NAD+ + H2O <=> Betaine + NADH + 2 H+ (R02565, EC 1.2.1.8). Catalysed by betaine-aldehyde dehydrogenase: O23A_p0019. Alternatively: Betaine aldehyde + NADP+ + H2O <=> Betaine + NADPH + 2 H+ (R02566, EC 1.2.1.8). Catalysed by betaine-aldehyde dehydrogenase: O23A_p0019.

## Methionine degradation (module M00035, partly present)
(1) L-Methionine => S-Adenosyl-L-methionine. Orthophosphate + Diphosphate + S-Adenosyl-L-methionine <=> ATP + L-Methionine + H2O (R00177, EC 2.5.1.6). Catalysed by S-adenosylmethionine synthetase: O23A_p0357.
(2) S-Adenosyl-L-methionine => S-Adenosyl-L-homocysteine. S-Adenosyl-L-methionine + DNA cytosine <=> S-Adenosyl-L-homocysteine + 5-Methylcytosine in DNA (R04858, EC 2.1.1.37). Catalysed by DNA (cytosine-5)-methyltransferase 1: O23A_p0774.
(3) S-Adenosyl-L-homocysteine => L-Homocysteine. S-Adenosyl-L-homocysteine + H2O <=> Adenosine + L-Homocysteine (R00192, EC 3.13.2.1). Catalysed by adenosylhomocysteinase: O23A_p1958.
(4) L-Serine + L-Homocysteine => L-Cystathionine. Reaction R01290. No gene is listed for this step.

## Further reactions
* 5-Methyltetrahydrofolate <=> Tetrahydrofolate. 5-Methyltetrahydrofolate + L-Homocysteine <=> Tetrahydrofolate + L-Methionine (R00946, EC 2.1.1.13). Catalysed by 5-methyltetrahydrofolate--homocysteine methyltransferase: O23A_p4091.
* Tetrahydrofolate <=> 5,10-Methylenetetrahydrofolate. [Protein]-S8-aminomethyldihydrolipoyllysine + Tetrahydrofolate <=> Dihydrolipoylprotein + 5,10-Methylenetetrahydrofolate + Ammonia (R04125, EC 2.1.2.10). Catalysed by glycine cleavage system T protein (aminomethyltransferase): O23A_p1831.
* 5,10-Methylenetetrahydrofolate <=> Dihydrofolate. dUMP + 5,10-Methylenetetrahydrofolate <=> Dihydrofolate + dTMP (R02101, EC 2.1.1.45). Catalysed by thymidylate synthase: O23A_p2958, O23A_p2963.
* Dihydrofolate <=> Tetrahydrofolate. Tetrahydrofolate + NAD+ <=> Dihydrofolate + NADH + H+ (R00936, EC 1.5.1.3). Catalysed by dihydrofolate reductase: O23A_p0109; dihydromonapterin reductase / dihydrofolate reductase: O23A_p3959.
* Dihydrofolate <=> Tetrahydrofolate. Tetrahydrofolate + NADP+ <=> Dihydrofolate + NADPH + H+ (R00939, EC 1.5.1.3). Catalysed by dihydrofolate reductase: O23A_p0109; dihydromonapterin reductase / dihydrofolate reductase: O23A_p3959.
* 5,10-Methylenetetrahydrofolate => 5-Methyltetrahydrofolate. 5-Methyltetrahydrofolate + NAD+ <=> 5,10-Methylenetetrahydrofolate + NADH + H+ (R07168, EC 1.5.1.54). Catalysed by methylenetetrahydrofolate reductase (NADH): O23A_p3297.
* 5,10-Methenyltetrahydrofolate => Folinic acid. Folinic acid <=> 5,10-Methenyltetrahydrofolate + H2O (R02300, EC 2.1.2.10). Catalysed by glycine cleavage system T protein (aminomethyltransferase): O23A_p1831.
* Folinic acid => 5,10-Methenyltetrahydrofolate. ATP + Folinic acid + H+ <=> ADP + Orthophosphate + 5,10-Methenyltetrahydrofolate (R02301, EC 6.3.3.2). Catalysed by 5-formyltetrahydrofolate cyclo-ligase: O23A_p0865.
* 5,10-Methenyltetrahydrofolate => Tetrahydrofolate. 5'-Phosphoribosylglycinamide + 5,10-Methenyltetrahydrofolate + H2O <=> 5'-Phosphoribosyl-N-formylglycinamide + Tetrahydrofolate (R04326, EC 2.1.2.2). Catalysed by phosphoribosylglycinamide formyltransferase 1: O23A_p0723.
* 10-Formyltetrahydrofolate => Tetrahydrofolate. 10-Formyltetrahydrofolate + H2O <=> Formate + Tetrahydrofolate (R00944, EC 3.5.1.10). Catalysed by formyltetrahydrofolate deformylase: O23A_p0460.
* 10-Formyltetrahydrofolate <=> Tetrahydrofolate. 10-Formyltetrahydrofolate + 5'-Phosphoribosylglycinamide <=> Tetrahydrofolate + 5'-Phosphoribosyl-N-formylglycinamide (R04325, EC 2.1.2.2). Catalysed by phosphoribosylglycinamide formyltransferase 1: O23A_p0723.
* 10-Formyltetrahydrofolate <=> Tetrahydrofolate. 10-Formyltetrahydrofolate + 1-(5'-Phosphoribosyl)-5-amino-4-imidazolecarboxamide <=> Tetrahydrofolate + 1-(5'-Phosphoribosyl)-5-formamido-4-imidazolecarboxamide (R04560, EC 2.1.2.3). Catalysed by phosphoribosylaminoimidazolecarboxamide formyltransferase / IMP cyclohydrolase: O23A_p4496.
* Folate => Tetrahydrofolate. Tetrahydrofolate + 2 NAD+ <=> Folate + 2 NADH + 2 H+ (R00937, EC 1.5.1.3). Catalysed by dihydrofolate reductase: O23A_p0109.
* Folate => Tetrahydrofolate. Tetrahydrofolate + 2 NADP+ <=> Folate + 2 NADPH + 2 H+ (R00940, EC 1.5.1.3). Catalysed by dihydrofolate reductase: O23A_p0109.
* Folate <=> Dihydrofolate. Dihydrofolate + NAD+ <=> Folate + NADH + H+ (R02235, EC 1.5.1.3). Catalysed by dihydrofolate reductase: O23A_p0109.
* Folate <=> Dihydrofolate. Dihydrofolate + NADP+ <=> Folate + NADPH + H+ (R02236, EC 1.5.1.3). Catalysed by dihydrofolate reductase: O23A_p0109.

## Other genes on the map
* O23A_p1829: Glycine decarboxylating dehydrogenase [K00281; EC 1.4.4.2]
* O23A_p3211: Dihydrolipoamide dehydrogenase of pyruvate dehydrogenase complex [K00382; EC 1.8.1.4]
* O23A_p1830: Glycine cleavage system H protein [K02437]

## Modules complete in this genome
* Tetrahydrofolate biosynthesis, GTP => THF (M00126)
* C1-unit interconversion, prokaryotes (M00140)
* Betaine biosynthesis, choline => betaine (M00555)
* Glycine cleavage system (M00621)
